Organism: Bos taurus
Category: Metabolite Pathway / Metabolic
Propagated by homology from SMP0033209

Description
A triglyceride (TG, triacylglycerol, TAG, or triacylglyceride) is an ester derived from glycerol and three fatty acids. Triglycerides are the main constituents of body fat in humans and other animals, as well as vegetable fat. They are also present in the blood to enable the bidirectional transference of adipose fat and blood glucose from the liver, and are a major component of human skin oils. (Wikipedia) De novo biosynthesis of triglycerides is also known as the phosphatidic acid pathway, and it is mainly associated with the liver and adipose tissue. All membrane-localized enzymes are coloured dark green in the image. First, dihydroxyacetone phosphate (or glycerone phosphate) from glycolysis is used by the cytosolic enzyme glycerol-3-phosphate dehydrogenase [NAD(+)] to synthesize sn-glycerol 3-phosphate. Second, the mitochondrial outer membrane enzyme glycerol-3-phosphate acyltransferase esterifies an acyl-group to the sn-1 position of sn-glycerol 3-phosphate to form 1-acyl-sn-glycerol 3-phosphate (lysophosphatidic acid or LPA). The next three steps are localized to the endoplasmic reticulum membrane. The enzyme 1-acyl-sn-glycerol-3-phosphate acyltransferase converts LPA into phosphatidic acid (1,2-diacyl-sn-glycerol 3-phosphate) by esterifying an acyl-group to the sn-2 position of the glycerol backbone. Next, magnesium-dependent phosphatidate phosphatase catalyzes the conversion of phosphatidic acid into diacylglycerol. Last, the enzyme diacylglycerol O-acyltransferase synthesizes triacylglycerol from diacylglycerol and a fatty acyl-CoA.

Reactions among these elements
1. Dihydroxyacetone phosphate + NADH => Glycerol 3-phosphate + NAD; catalysed by Glycerol-3-phosphate dehydrogenase [NAD(+)], cytoplasmic (GPD1)
2. Oleoyl-CoA + Glycerol 3-phosphate => Coenzyme A + LysoPA(18:1(9Z)/0:0); catalysed by Glycerol-3-phosphate acyltransferase (GNPAT), glycerol-3-phosphate acyltransferase
3. LysoPA(18:1(9Z)/0:0) + Docosadienoyl-CoA => Coenzyme A + PA(18:1(9Z)/22:2(13Z,16Z)); catalysed by 1-Acyl-sn-glycerol-3-phosphate acyltransferase (AGPAT1)
4. PA(18:1(9Z)/22:2(13Z,16Z)) + Water => DG(18:1(9Z)/22:2(13Z,16Z)/0:0) + Phosphate; catalysed by Phosphatidate phosphatase
5. DG(18:1(9Z)/22:2(13Z,16Z)/0:0) + Dihomo-γ-Linolenoyl-CoA => TG(18:1(9Z)/22:2(13Z,16Z)/20:3(8Z,11Z,14Z)) + Coenzyme A; catalysed by Diacylglycerol O-acyltransferase

Proteins
Glycerol-3-phosphate dehydrogenase [NAD(+)], cytoplasmic (GPD1, Q5EA88)

Metabolites
Coenzyme A; DG(18:1(9Z)/22:2(13Z,16Z)/0:0); Dihomo-γ-Linolenoyl-CoA; Dihydroxyacetone phosphate; Docosadienoyl-CoA; Glycerol 3-phosphate; Hydrogen Ion; LysoPA(18:1(9Z)/0:0); NAD; NADH; Oleoyl-CoA; PA(18:1(9Z)/22:2(13Z,16Z)); Phosphate; TG(18:1(9Z)/22:2(13Z,16Z)/20:3(8Z,11Z,14Z)); Water

References
PMID 16305752, PMID 16276094, PMID 11860120, PMID 19393038, PMID 11827942, PMID 12077321

Pathway: De Novo Triacylglycerol Biosynthesis TG(18:1(9Z)/22:2(13Z,16Z)/20:3(8Z,11Z,14Z)) (SMP0159507)